A KEGG organism pathway
Organism: Staphylococcus aureus subsp. aureus VC40 (Prokaryotes > Bacteria > Bacilli > Staphylococcus)
Projected from a reference pathway through KEGG orthologs, so not all of it need apply to this organism.

## Reactions
- Catechol => 2-Hydroxymuconate semialdehyde. Catechol + Oxygen <=> 2-Hydroxymuconate semialdehyde (R00816, EC 1.13.11.2). Catalysed by catechol 2,3-dioxygenase: SAVC_05135, SAVC_11485.
- 2-Hydroxymuconate <=> gamma-Oxalocrotonate (R03966, EC 5.3.2.6). Catalysed by 4-oxalocrotonate tautomerase: SAVC_06065.
- Acetaldehyde => Acetyl-CoA. Acetaldehyde + CoA + NAD+ <=> Acetyl-CoA + NADH + H+ (R00228, EC 1.2.1.10). Catalysed by acetaldehyde dehydrogenase / alcohol dehydrogenase: SAVC_00510.
- 4-Methylcatechol => 2-Hydroxy-5-methyl-cis,cis-muconic semialdehyde. 4-Methylcatechol + Oxygen <=> 2-Hydroxy-5-methyl-cis,cis-muconic semialdehyde (R05295, EC 1.13.11.2). Catalysed by catechol 2,3-dioxygenase: SAVC_05135, SAVC_11485.
- 2-Hydroxy-5-methyl-cis,cis-muconate <=> 2-Oxo-5-methyl-cis-muconate (R05389, EC 5.3.2.6). Catalysed by 4-oxalocrotonate tautomerase: SAVC_06065.
- 2,3-Dihydroxytoluene => 2-Hydroxy-6-keto-2,4-heptadienoate. 2,3-Dihydroxytoluene + Oxygen <=> 2-Hydroxy-6-keto-2,4-heptadienoate (R04089, EC 1.13.11.2). Catalysed by catechol 2,3-dioxygenase: SAVC_05135, SAVC_11485.
- 3-Vinylcatechol => 2-Hydroxy-6-oxoocta-2,4,7-trienoate. 3-Vinylcatechol + Oxygen <=> 2-Hydroxy-6-oxoocta-2,4,7-trienoate (R05404, EC 1.13.11.2). Catalysed by catechol 2,3-dioxygenase: SAVC_05135, SAVC_11485.
- 1-Hydroxymethylnaphthalene => 1-Naphthaldehyde. 1-Hydroxymethylnaphthalene + NAD+ <=> 1-Naphthaldehyde + NADH + H+ (R06917, EC 1.1.1.1). Catalysed by acetaldehyde dehydrogenase / alcohol dehydrogenase: SAVC_00510; alcohol dehydrogenase, propanol-preferring: SAVC_02665.
- (2-Naphthyl)methanol => 2-Naphthaldehyde. (2-Naphthyl)methanol + NAD+ <=> 2-Naphthaldehyde + NADH + H+ (R06927, EC 1.1.1.1). Catalysed by acetaldehyde dehydrogenase / alcohol dehydrogenase: SAVC_00510; alcohol dehydrogenase, propanol-preferring: SAVC_02665.

The pathway described above: Degradation of aromatic compounds - Staphylococcus aureus subsp. aureus VC40
KEGG pathway suv01220
Class: Pathway map
